stearate biosynthesis IV in an organism or community that the file does not name
Subsystem of filtered-Reactions.tbl (DriesClose/Validation-PaRMMoSaHN), a genome-scale metabolic model of an organism or community that the file does not name. It holds 51 reactions and 5 genes.

reaction | equation | compartment | EC | gene rule | PMID
rxn00873_c0: Butanoate:CoA ligase (AMP-forming) | ATP + CoA + Butyrate => H+ + AMP + PPi + Butyryl-CoA | cytosol | 6.2.1.3 | - | -
rxn00947_c0: Palmitate:CoA ligase (AMP-forming) | ATP + CoA + Palmitate => H+ + AMP + PPi + Palmitoyl-CoA | cytosol | 6.2.1.3 | - | -
rxn05247_c0: FACOAL140(ISO) | ATP + CoA + fa1 => AMP + PPi + fa1coa | cytosol | 6.2.1.3 | - | -
rxn05248_c0: FACOAL150(anteiso) | ATP + CoA + fa4 => AMP + PPi + fa4coa | cytosol | 6.2.1.3 | - | -
rxn05249_c0: FACOAL150(ISO) | ATP + CoA + fa3 => AMP + PPi + fa3coa | cytosol | 6.2.1.3 | - | -
rxn05250_c0: FACOAL160(ISO) | ATP + CoA + fa6 => AMP + PPi + fa6coa | cytosol | 6.2.1.3 | - | -
rxn05251_c0: FACOAL170(anteiso) | ATP + CoA + fa12 => AMP + PPi + fa12coa | cytosol | 6.2.1.3 | - | -
rxn05252_c0: FACOAL170(ISO) | ATP + CoA + fa11 => AMP + PPi + fa11coa | cytosol | 6.2.1.3 | - | -
rxn05343_c0: Octanoyl-[acyl-carrier protein]:malonyl-[acyl-carrier-protein] C-acyltransferase (decarboxylating) | H+ + Octanoyl-ACP + Malonyl-acyl-carrierprotein- => CO2 + 3-oxodecanoyl-acp + ACP | cytosol | 2.3.1.179, 2.3.1.41 | KMAKEL_15470 or KMAKEL_15480 or KMAKEL_19540 or KMAKEL_19550 or KMAKEL_19555 | -
rxn05344_c0: Tetradecanoyl-[acyl-carrier protein]:malonyl-[acyl-carrier-protein] C-acyltransferase (decarboxylating) | H+ + Myristoyl-ACP + Malonyl-acyl-carrierprotein- => CO2 + 3-oxohexadecanoyl-acp + ACP | cytosol | 2.3.1.179, 2.3.1.41 | KMAKEL_15470 or KMAKEL_15480 or KMAKEL_19540 or KMAKEL_19550 or KMAKEL_19555 | -
rxn05345_c0: dodecanoyl-[acyl-carrier-protein]:malonyl-[acyl-carrier-protein] C-acyltransferase (decarboxylating) | H+ + Dodecanoyl-ACP + Malonyl-acyl-carrierprotein- => CO2 + 3-oxotetradecanoyl-acp + ACP | cytosol | 2.3.1.179, 2.3.1.41 | KMAKEL_15470 or KMAKEL_15480 or KMAKEL_19540 or KMAKEL_19550 or KMAKEL_19555 | -
rxn05346_c0: butyryl-[acyl-carrier protein]:malonyl-[acyl-carrier-protein] C-acyltransferase (decarboxylating) | H+ + Butyryl-ACP + Malonyl-acyl-carrierprotein- => CO2 + 3-Oxohexanoyl-[acp] + ACP | cytosol | 2.3.1.179, 2.3.1.41 | KMAKEL_15470 or KMAKEL_15480 or KMAKEL_19540 or KMAKEL_19550 or KMAKEL_19555 | -
rxn05348_c0: Decanoyl-[acyl-carrier protein]:malonyl-[acyl-carrier-protein] C-acyltransferase (decarboxylating) | H+ + Decanoyl-ACP + Malonyl-acyl-carrierprotein- => CO2 + 3-oxododecanoyl-acp + ACP | cytosol | 2.3.1.179, 2.3.1.41 | KMAKEL_15470 or KMAKEL_15480 or KMAKEL_19540 or KMAKEL_19550 or KMAKEL_19555 | -
rxn05350_c0: hexanoyl-[acyl-carrier protein]:malonyl-[acyl-carrier-protein] C-acyltransferase (decarboxylating) | H+ + Hexanoyl-ACP + Malonyl-acyl-carrierprotein- => CO2 + 3-oxooctanoyl-acp + ACP | cytosol | 2.3.1.179, 2.3.1.41 | KMAKEL_15470 or KMAKEL_15480 or KMAKEL_19540 or KMAKEL_19550 or KMAKEL_19555 | -
rxn05736_c0: acyl-coenzyme A ligase | ATP + CoA + Myristic acid => H+ + AMP + PPi + Myristoyl-CoA | cytosol | 6.2.1.3 | - | -
rxn07997_c0: 3-oxoacyl-[acyl-carrier-protein] synthase (n-C12:1) | H+ + Malonyl-acyl-carrierprotein- + cis-dec-3-enoyl-[acyl-carrier protein] => CO2 + ACP + 3-oxo-cis-dodec-5-enoyl-[acyl-carrier protein] | cytosol | 2.3.1.179, 2.3.1.41 | KMAKEL_15480 or KMAKEL_19550 or KMAKEL_19555 | -
rxn07998_c0: 3-oxoacyl-[acyl-carrier-protein] synthase (n-C14:1) | H+ + Malonyl-acyl-carrierprotein- + cis-dodec-5-enoyl-[acyl-carrier protein] => CO2 + ACP + 3-oxo-cis-myristol-7-eoyl-[acyl-carrier protein] | cytosol | 2.3.1.179, 2.3.1.41 | KMAKEL_15480 or KMAKEL_19550 or KMAKEL_19555 | -
rxn08000_c0: 3-oxoacyl-[acyl-carrier-protein] synthase (n-C16:1) | H+ + Malonyl-acyl-carrierprotein- + Tetradecenoyl-ACP => CO2 + ACP + 3-oxo-cis-palm-9-eoyl-[acyl-carrier protein] | cytosol | 2.3.1.179, 2.3.1.41 | KMAKEL_15480 or KMAKEL_19550 or KMAKEL_19555 | -
rxn08001_c0: 3-oxoacyl-[acyl-carrier-protein] synthase (n-C18:0) | H+ + Malonyl-acyl-carrierprotein- + Palmitoyl-ACP => CO2 + ACP + 3-Oxooctadecanoyl-[acyl-carrier protein] | cytosol | 2.3.1.179, 2.3.1.41 | KMAKEL_15480 or KMAKEL_19550 or KMAKEL_19555 | -
rxn08002_c0: 3-oxoacyl-[acyl-carrier-protein] synthase (n-C18:1) | H+ + Malonyl-acyl-carrierprotein- + Hexadecenoyl-ACP => CO2 + ACP + 3-oxo-cis-vacc-11-enoyl-[acyl-carrier protein] | cytosol | 2.3.1.179, 2.3.1.41 | KMAKEL_15480 or KMAKEL_19550 or KMAKEL_19555 | -
rxn08448_c0: fatty-acid-CoA ligase (decanoate transport via vectoral Co-A coupling) | ATP [cytosol] + CoA [cytosol] + H+ [extracellular space] + Decanoate [extracellular space] => 2 H+ [cytosol] + AMP [cytosol] + PPi [cytosol] + Decanoyl-CoA [cytosol] | several | 6.2.1.3 | - | -
rxn08449_c0: fatty-acid-CoA ligase (dodecanoate transport via vectoral Co-A coupling) | ATP [cytosol] + CoA [cytosol] + H+ [extracellular space] + ddca [extracellular space] => 2 H+ [cytosol] + AMP [cytosol] + PPi [cytosol] + Lauroyl-CoA [cytosol] | several | 6.2.1.3 | - | -
rxn08450_c0: fatty-acid-CoA ligase (tetradecanoate transport via vectoral Co-A coupling) | ATP [cytosol] + CoA [cytosol] + H+ [extracellular space] + Myristic acid [extracellular space] => 2 H+ [cytosol] + AMP [cytosol] + PPi [cytosol] + Myristoyl-CoA [cytosol] | several | 6.2.1.3 | - | -
rxn08451_c0: fatty-acid-CoA ligase (tetradecenoate transport via vectoral Co-A coupling) | ATP [cytosol] + CoA [cytosol] + H+ [extracellular space] + tetradecenoate [extracellular space] => H+ [cytosol] + AMP [cytosol] + PPi [cytosol] + Tetradecenoyl-CoA [cytosol] | several | 6.2.1.3 | - | -
rxn08452_c0: fatty-acid-CoA ligase (hexadecanoate transport via vectoral Co-A coupling) | ATP [cytosol] + CoA [cytosol] + H+ [extracellular space] + Palmitate [extracellular space] => 2 H+ [cytosol] + AMP [cytosol] + PPi [cytosol] + Palmitoyl-CoA [cytosol] | several | 6.2.1.3 | - | -
rxn08453_c0: fatty-acid-CoA ligase (hexadecenoate transport via vectoral Co-A coupling) | ATP [cytosol] + CoA [cytosol] + H+ [extracellular space] + hexadecenoate [extracellular space] => H+ [cytosol] + AMP [cytosol] + PPi [cytosol] + Hexadecenoyl-CoA [cytosol] | several | 6.2.1.3 | - | -
rxn08454_c0: fatty-acid-CoA ligase (octadecanoate transport via vectoral Co-A coupling) | ATP [cytosol] + CoA [cytosol] + H+ [extracellular space] + ocdca [extracellular space] => 2 H+ [cytosol] + AMP [cytosol] + PPi [cytosol] + strcoa [cytosol] | several | 6.2.1.3 | - | -
rxn08455_c0: fatty-acid-CoA ligase (octadecenoate transport via vectoral Co-A coupling) | ATP [cytosol] + CoA [cytosol] + H+ [extracellular space] + octadecenoate [extracellular space] => H+ [cytosol] + AMP [cytosol] + PPi [cytosol] + Octadecenoyl-CoA [cytosol] | several | 6.2.1.3 | - | -
rxn08456_c0: fatty-acid-CoA ligase (hexanoate transport via vectoral Co-A coupling) | ATP [cytosol] + CoA [cytosol] + H+ [extracellular space] + Hexanoate [extracellular space] => 2 H+ [cytosol] + AMP [cytosol] + PPi [cytosol] + Hexanoyl-CoA [cytosol] | several | 6.2.1.3 | - | -
rxn08457_c0: fatty-acid-CoA ligase (octanoate transport via vectoral Co-A coupling) | ATP [cytosol] + CoA [cytosol] + H+ [extracellular space] + octanoate [extracellular space] => 2 H+ [cytosol] + AMP [cytosol] + PPi [cytosol] + Octanoyl-CoA [cytosol] | several | 6.2.1.3 | - | -
rxn09444_c0: octanoyl-CoA ligase | ATP + CoA + octanoate => H+ + AMP + PPi + Octanoyl-CoA | cytosol | 6.2.1.3 | - | -
rxn09447_c0: fatty-acid--CoA ligase (octadecynoate) | ATP + CoA + octadecynoate => AMP + PPi + Octadecynoyl-CoA | cytosol | 6.2.1.3 | - | -
rxn09449_c0: acyl-coenzyme A ligase | ATP + CoA + ocdca => H+ + AMP + PPi + strcoa | cytosol | 6.2.1.3 | - | -
rxn09452_c0: acyl-coenzyme A ligase | ATP + CoA + ddca => H+ + AMP + PPi + Lauroyl-CoA | cytosol | 6.2.1.3 | - | -
rxn09453_c0: fatty-acid--CoA ligase (decanoate), peroxisomal | ATP + CoA + Decanoate => H+ + AMP + PPi + Decanoyl-CoA | cytosol | 6.2.1.3 | - | -
rxn10019_c0: fatty-acid--CoA ligase (Iso-C16:1) | ATP + CoA + Fatty acid (Iso-C16:1) <=> H+ + AMP + PPi + Iso-C16:1 CoA | cytosol | 6.2.1.3 | - | -
rxn10020_c0: fatty-acid--CoA ligase (anteiso-C17:1) | ATP + CoA + Fatty acid (Anteiso-C17:1) <=> H+ + AMP + PPi + Anteiso-C17:1 CoA | cytosol | 6.2.1.3 | - | -
rxn10021_c0: fatty-acid--CoA ligase (Iso-C17:1) | ATP + CoA + Fatty acid (Iso-C17:1) <=> H+ + AMP + PPi + Iso-C17:1 CoA | cytosol | 6.2.1.3 | - | -
rxn10404_c0: fatty-acid--CoA ligase (Iso-C14:0) | ATP + CoA + fa1 => AMP + PPi + Iso-C14:0 CoA | cytosol | 6.2.1.3 | - | -
rxn10405_c0: fatty-acid--CoA ligase (anteiso-C15:0) | ATP + CoA + fa4 => AMP + PPi + Anteiso-C15:0 CoA | cytosol | 6.2.1.3 | - | -
rxn10406_c0: fatty-acid--CoA ligase (Iso-C15:0) | ATP + CoA + fa3 => AMP + PPi + Iso-C15:0 CoA | cytosol | 6.2.1.3 | - | -
rxn10407_c0: fatty-acid--CoA ligase (Iso-C16:0) | ATP + CoA + fa6 => AMP + PPi + Iso-C16:0 CoA | cytosol | 6.2.1.3 | - | -
rxn10409_c0: fatty-acid--CoA ligase (Iso-C17:0) | ATP + CoA + fa11 => AMP + PPi + Iso-C17:0 CoA | cytosol | 6.2.1.3 | - | -
rxn12282_c0: acyl coa transferase (c18:1(c9)) | ATP + CoA + Oleate => H+ + AMP + PPi + cis-octadec-9-enoyl-coa | cytosol | 6.2.1.3 | - | -
rxn13667_c0: b-ketoacyl synthetase (Iso-C14:0) | 12 H+ + 8 NADPH + 4 Malonyl-acyl-carrierprotein- + Iso-C6:0 ACP => 4 CO2 + 4 H2O + 8 NADP + 4 ACP + Iso-C14:0 ACP | cytosol | 2.3.1.179, 2.3.1.41 | KMAKEL_15480 or KMAKEL_19550 or KMAKEL_19555 | -
rxn13668_c0: b-ketoacyl synthetase (Iso-C15:0) | 12 H+ + 8 NADPH + 4 Malonyl-acyl-carrierprotein- + Iso-C7:0 ACP => 4 CO2 + 4 H2O + 8 NADP + 4 ACP + iso-C15:0 ACP | cytosol | 2.3.1.179, 2.3.1.41 | KMAKEL_15480 or KMAKEL_19550 or KMAKEL_19555 | -
rxn13669_c0: b-ketoacyl synthetase (C15:0) | 15 H+ + 10 NADPH + 5 Malonyl-acyl-carrierprotein- + Fatty Acid (n-C5:0 ACP) => 5 CO2 + 5 H2O + 10 NADP + 5 ACP + pentadecanoyl-ACP (n-C15:0ACP) | cytosol | 2.3.1.179, 2.3.1.41 | KMAKEL_15480 or KMAKEL_19550 or KMAKEL_19555 | -
rxn13671_c0: b-ketoacyl synthetase (Iso-C16:0) | 15 H+ + 10 NADPH + 5 Malonyl-acyl-carrierprotein- + Iso-C6:0 ACP => 5 CO2 + 5 H2O + 10 NADP + 5 ACP + Iso-C16:0 ACP | cytosol | 2.3.1.179, 2.3.1.41 | KMAKEL_15480 or KMAKEL_19550 or KMAKEL_19555 | -
rxn13673_c0: b-ketoacyl synthetase (C17:0) | 18 H+ + 12 NADPH + 6 Malonyl-acyl-carrierprotein- + Fatty Acid (n-C5:0 ACP) => 6 CO2 + 6 H2O + 12 NADP + 6 ACP + heptadecanoyl-ACP (n-C17:0ACP) | cytosol | 2.3.1.179, 2.3.1.41 | KMAKEL_15480 or KMAKEL_19550 or KMAKEL_19555 | -
rxn27984_c0: MALONYL-ACPDECARBOX-RXN | H+ + Malonyl-acyl-carrierprotein- => CO2 + Acetyl-ACP | cytosol | 2.3.1.179, 2.3.1.41 | KMAKEL_15480 or KMAKEL_19550 or KMAKEL_19555 | -
rxn05347_c0: Acyl-[acyl-carrier-protein]:malonyl-[acyl-carrier-protein] C-acyltransferase (decarboxylating) | H+ + Malonyl-acyl-carrierprotein- + Acetyl-ACP => CO2 + Acetoacetyl-ACP + ACP | cytosol | 2.3.1.179, 2.3.1.41 | KMAKEL_15470 or KMAKEL_15480 or KMAKEL_19540 or KMAKEL_19550 or KMAKEL_19555 | -